Fructose and mannose metabolism in Campylobacter subantarcticus LMG 24374
Subsystem of AGORA2 Campylobacter subantarcticus LMG 24374, a genome-scale metabolic model of Campylobacter subantarcticus LMG 24374, version 2.01. It holds 4 reactions and 5 genes.

1. D-Fructose 1-Phosphate D-Glyceraldehyde-3-Phosphate-Lyase (FBA2), EC 4.1.2.13
   D-Fructose 1-phosphate <-> Dihydroxyacetone phosphate + D-Glyceraldehyde  (cytosol)
   Genes: CSUB8521_RS05400

2. GDP-D-Mannose Dehydratase (GMAND), EC 4.2.1.47
   GDP-alpha-D-mannose(2-) -> GDP-4-dehydro-6-deoxy-alpha-D-mannose(2-) + H2O  (cytosol)
   Genes: CSUB8521_RS01605

3. GDP-L-Fucose Synthase (GFUCS), EC 1.1.1.271
   GDP-4-dehydro-6-deoxy-alpha-D-mannose(2-) + H+ + NADPH -> GDP-L-fucose(2-) + NADP+  (cytosol)
   Genes: CSUB8521_RS01595 or CSUB8521_RS01600

4. Phosphomannomutase (PMANM), EC 5.4.2.8
   D-Mannose 1-phosphate <-> D-Mannose 6-phosphate  (cytosol)
   Genes: CSUB8521_RS01345